Pathway: Mycolic acid biosynthesis - Ralstonia pseudosolanacearum RS 476
KEGG pathway rpu00074
Organism: Ralstonia pseudosolanacearum RS 476 (Prokaryotes > Bacteria > Betaproteobacteria > Ralstonia)
Projected from a reference pathway through KEGG orthologs, so not all of it need apply to this organism.
Only part of this genome's gene assignments is listed here.
Class: Metabolism > Lipid metabolism

Reactions:
Malonyl-CoA + Acyl-carrier protein => Malonyl-[acyl-carrier protein]. Malonyl-CoA + Acyl-carrier protein <=> CoA + Malonyl-[acyl-carrier protein] (R01626, EC 2.3.1.39). Catalysed by [acyl-carrier-protein] S-malonyltransferase: fabD (CDC45_05370).
Apo-[acyl-carrier protein] => Acyl-carrier protein. CoA + Apo-[acyl-carrier protein] <=> Adenosine 3',5'-bisphosphate + Acyl-carrier protein (R01625, EC 2.7.8.7). Catalysed by holo-[acyl-carrier protein] synthase: CDC45_05455.
